# Riboflavin metabolism - Pseudomonas aeruginosa DK2
KEGG pathway pdk00740
Organism: Pseudomonas aeruginosa DK2 (Prokaryotes > Bacteria > other Gammaproteobacteria > Pseudomonas)
Projected from a reference pathway through KEGG orthologs, so not all of it need apply to this organism.
Class: Metabolism > Metabolism of cofactors and vitamins

## Riboflavin biosynthesis, plants and bacteria, GTP => riboflavin/FMN/FAD (module M00125, complete in this genome)
Step 1: GTP => 2,5-Diamino-6-(5-phospho-D-ribosylamino)pyrimidin-4(3H)-one. GTP + 4 H2O <=> Formate + 2,5-Diamino-6-(5-phospho-D-ribosylamino)pyrimidin-4(3H)-one + 2 Orthophosphate (R00425, EC 3.5.4.25). Catalysed by GTP cyclohydrolase II: ribA (PADK2_04090); 3,4-dihydroxy 2-butanone 4-phosphate synthase / GTP cyclohydrolase II: PADK2_04055.
Step 2: 2,5-Diamino-6-(5-phospho-D-ribosylamino)pyrimidin-4(3H)-one => 5-Amino-6-(5'-phosphoribosylamino)uracil. 2,5-Diamino-6-(5-phospho-D-ribosylamino)pyrimidin-4(3H)-one + H2O <=> 5-Amino-6-(5'-phosphoribosylamino)uracil + Ammonia (R03459, EC 3.5.4.26). Catalysed by diaminohydroxyphosphoribosylaminopyrimidine deaminase / 5-amino-6-(5-phosphoribosylamino)uracil reductase: PADK2_04045.
Step 3: 5-Amino-6-(5'-phosphoribosylamino)uracil => 5-Amino-6-(5'-phospho-D-ribitylamino)uracil. 5-Amino-6-(5'-phospho-D-ribitylamino)uracil + NADP+ <=> 5-Amino-6-(5'-phosphoribosylamino)uracil + NADPH + H+ (R03458, EC 1.1.1.193). Catalysed by diaminohydroxyphosphoribosylaminopyrimidine deaminase / 5-amino-6-(5-phosphoribosylamino)uracil reductase: PADK2_04045.
Step 4: 5-Amino-6-(5'-phospho-D-ribitylamino)uracil => 5-Amino-6-(1-D-ribitylamino)uracil. 5-Amino-6-(5'-phospho-D-ribitylamino)uracil + H2O <=> 5-Amino-6-(1-D-ribitylamino)uracil + Orthophosphate (R07280, EC 3.1.3.104). Catalysed by FMN hydrolase / 5-amino-6-(5-phospho-D-ribitylamino)uracil phosphatase: PADK2_27940.
Step 5: New starting compound: D-Ribulose 5-phosphate => L-3,4-Dihydroxybutan-2-one 4-phosphate. D-Ribulose 5-phosphate <=> L-3,4-Dihydroxybutan-2-one 4-phosphate + Formate (R07281, EC 4.1.99.12). Catalysed by 3,4-dihydroxy 2-butanone 4-phosphate synthase / GTP cyclohydrolase II: PADK2_04055.
Step 6: 5-Amino-6-(1-D-ribitylamino)uracil + L-3,4-Dihydroxybutan-2-one 4-phosphate => 6,7-Dimethyl-8-(D-ribityl)lumazine. 5-Amino-6-(1-D-ribitylamino)uracil + L-3,4-Dihydroxybutan-2-one 4-phosphate <=> 6,7-Dimethyl-8-(D-ribityl)lumazine + 2 H2O + Orthophosphate (R04457, EC 2.5.1.78). Catalysed by 6,7-dimethyl-8-ribityllumazine synthase: ribH (PADK2_04060).
Step 7: 6,7-Dimethyl-8-(D-ribityl)lumazine => Riboflavin. 2 6,7-Dimethyl-8-(D-ribityl)lumazine <=> Riboflavin + 5-Amino-6-(1-D-ribitylamino)uracil (R00066, EC 2.5.1.9). Catalysed by riboflavin synthase: PADK2_04050.
Step 8: Riboflavin => FMN. ATP + Riboflavin <=> ADP + FMN (R00549, EC 2.7.1.26). Catalysed by riboflavin kinase / FMN adenylyltransferase: PADK2_24235.
Step 9: FMN => FAD. ATP + FMN <=> Diphosphate + FAD (R00161, EC 2.7.7.2). Catalysed by riboflavin kinase / FMN adenylyltransferase: PADK2_24235.

## Further reactions
FMN => Riboflavin. FMN + H2O <=> Riboflavin + Orthophosphate (R00548, EC 3.1.3.102, 3.1.3.2). Catalysed by acid phosphatase (class A): PADK2_00955; FMN hydrolase / 5-amino-6-(5-phospho-D-ribitylamino)uracil phosphatase: PADK2_27940.
FMN => Reduced FMN. Reduced FMN + NAD+ <=> FMN + NADH + H+ (R05705, EC 1.5.1.36). Catalysed by flavin reductase (NADH): PADK2_03865.
Reduced FMN => Dimethylbenzimidazole. Reduced FMN + Oxygen <=> Dimethylbenzimidazole + D-Erythrose 4-phosphate + H2O (R09083, EC 1.13.11.79). Catalysed by 5,6-dimethylbenzimidazole synthase: PADK2_19275.
Dimethylallyl phosphate + Reduced FMN => Prenylated FMNH2. Dimethylallyl phosphate + Reduced FMN <=> Prenylated FMNH2 + Orthophosphate (R11225, EC 2.5.1.129). Catalysed by flavin prenyltransferase: PADK2_04230.
FMN => Reduced FMN. Reduced FMN + NADP+ <=> FMN + NADPH + H+ (R05706, EC 1.5.1.38). Catalysed by FMN reductase: PADK2_07030, PADK2_13485.
Riboflavin => Reduced riboflavin. Reduced riboflavin + NAD+ <=> Riboflavin + NADH + H+ (R09750, EC 1.5.1.36). Catalysed by flavin reductase (NADH): PADK2_03865.
FAD => FADH2. FADH2 + NAD+ <=> FAD + NADH + H+ (R09748, EC 1.5.1.36). Catalysed by flavin reductase (NADH): PADK2_03865.
Dimethylallyl diphosphate => Dimethylallyl phosphate. Dimethylallyl diphosphate + H2O <=> Dimethylallyl phosphate + Orthophosphate (R12896, EC 3.6.1.-). Catalysed by ADP-ribose diphosphatase: PADK2_26345.

## Modules complete in this genome
Riboflavin biosynthesis, plants and bacteria, GTP => riboflavin/FMN/FAD (M00125)
